One subsystem of SRR9274653.asm1 (Gibbons-Lab/2021_microbiome_course_data), a genome-scale metabolic model of an organism or community that the file does not name: 15 reactions and 18 genes.
The model file names no subsystems; reactions are grouped by the subsystem or pathway that their identifiers have in BiGG, VMH, KEGG or MetaCyc, so a group may be only a fragment of its pathway.

reaction | equation | compartment | EC | gene rule | PMID
Aspartate kinase | L-Aspartate + ATP ⇌ 4-Phospho-L-aspartate + ADP | cytosol | 2.7.2.4 | k141_0_157 or k141_2_34 | -
Aspartate-semialdehyde dehydrogenase | L-Aspartate 4-semialdehyde + NADP+ + Phosphate ⇌ 4-Phospho-L-aspartate + H+ + NADPH | cytosol | 1.2.1.11 | k141_0_159 | -
L-allo-threonine dehydrogenase | L-Allo-threonine + NADP+ ⇌ L-2-Amino-3-oxobutanoate + H+ + NADPH | cytosol | 1.1.1.381 | - | -
Homoserine dehydrogenase (NADPH) | L-Homoserine + NADP+ ⇌ L-Aspartate 4-semialdehyde + H+ + NADPH | cytosol | 1.1.1.3 | k141_0_157 or k141_20_35 | -
Dihydrodipicolinate synthase | L-Aspartate 4-semialdehyde + Pyruvate → 2,3-Dihydrodipicolinate + 2 H2O + H+ | cytosol | - | k141_2_8 | -
Dihydrodipicolinate reductase (NADPH) | 2,3-Dihydrodipicolinate + H+ + NADPH → NADP+ + 2,3,4,5-Tetrahydrodipicolinate | cytosol | 1.3.1.26 | k141_2_14 | -
Tetrahydrodipicolinate succinylase | H2O + Succinyl-CoA + 2,3,4,5-Tetrahydrodipicolinate → CoA + N-Succinyl-2-L-amino-6-oxoheptanedioate | cytosol | 2.3.1.117 | k141_30_451 | -
Succinyldiaminopimelate transaminase | 2-Oxoglutarate + N-Succinyl-LL-2,6-diaminoheptanedioate ⇌ L-Glutamate + N-Succinyl-2-L-amino-6-oxoheptanedioate | cytosol | 2.6.1.17 | k141_0_257 or k141_23_170 or k141_28_38 or k141_8_2 | -
Homoserine kinase | ATP + L-Homoserine → ADP + H+ + O-Phospho-L-homoserine | cytosol | 2.7.1.39 | k141_20_34 | -
Threonine synthase | H2O + O-Phospho-L-homoserine → Phosphate + L-Threonine | cytosol | 4.2.3.1 | k141_28_67 | -
Threonine aldolase | L-Threonine → Acetaldehyde + Glycine | cytosol | 4.1.2.48, 4.1.2.5 | k141_28_68 or k141_30_372 | -
Succinyl-diaminopimelate desuccinylase | H2O + N-Succinyl-LL-2,6-diaminoheptanedioate → LL-2,6-Diaminoheptanedioate + Succinate | cytosol | 3.5.1.18 | k141_0_251 | -
Diaminopimelate epimerase | LL-2,6-Diaminoheptanedioate ⇌ Meso-2,6-Diaminoheptanedioate | cytosol | 5.1.1.7 | k141_23_225 | -
Diaminopimelate decarboxylase | Meso-2,6-Diaminoheptanedioate + H+ → CO2 + L-Lysine | cytosol | 4.1.1.20 | k141_20_36 | -
L-allo-Threonine Aldolase | L-Allo-threonine → Acetaldehyde + Glycine | cytosol | - | k141_28_68 | -

Genes: k141_0_159, k141_0_157, k141_2_34, k141_20_36, k141_23_225, k141_2_14, k141_2_8, k141_20_35, k141_20_34, k141_0_251, k141_0_257, k141_23_170, k141_28_38, k141_8_2, k141_30_451, k141_28_68, k141_30_372, k141_28_67

Subsystem: Threonine and Lysine Metabolism